adenine and adenosine salvage I in an organism or community that the file does not name
Subsystem of GCA_036503815.1 (dienerlab/2026_strain_course), a genome-scale metabolic model of an organism or community that the file does not name. It holds 15 reactions and 7 genes.

1. Adenosine:phosphate alpha-D-ribosyltransferase (rxn01138_c0), EC 2.4.2.1
   Phosphate + Adenosine ⇌ Adenine + Ribose 1-phosphate  (cytosol)
   Genes: AP027764_1_1219 or AP027764_1_1406 or AP027764_1_3844

2. AMP:diphosphate phospho-D-ribosyltransferase (rxn00139_c0), EC 2.4.2.7
   Adenine + PRPP → PPi + H+ + AMP  (cytosol)
   Genes: AP027764_1_3341 or AP027764_1_3570 or AP027764_1_3696

3. Deoxyadenosine:orthophosphate ribosyltransferase (rxn01859_c0), EC 2.4.2.1
   Phosphate + Deoxyadenosine ⇌ Adenine + deoxyribose-1-phosphate  (cytosol)
   Genes: AP027764_1_1219 or AP027764_1_1406 or AP027764_1_3844

4. Deoxyguanosine:orthophosphate ribosyltransferase (rxn01446_c0), EC 2.4.2.2, 2.4.2.4
   Phosphate + Deoxyguanosine ⇌ Guanine + deoxyribose-1-phosphate  (cytosol)
   Genes: AP027764_1_1219 or AP027764_1_1406 or AP027764_1_3844 or AP027764_1_3846

5. GMP:diphosphate 5-phospho-alpha-D-ribosyltransferase (rxn00915_c0), EC 2.4.2.7
   PRPP + Guanine → PPi + H+ + GMP  (cytosol)
   Genes: AP027764_1_3341 or AP027764_1_3570 or AP027764_1_3696

6. guanosine:phosphate alpha-D-ribosyltransferase (rxn01548_c0), EC 2.4.2.1
   Phosphate + Guanosine ⇌ Ribose 1-phosphate + Guanine  (cytosol)
   Genes: AP027764_1_1219 or AP027764_1_1406 or AP027764_1_3844

7. inosine:phosphate alpha-D-ribosyltransferase (rxn01358_c0), EC 2.4.2.1
   Phosphate + Inosine ⇌ Ribose 1-phosphate + HYXN  (cytosol)
   Genes: AP027764_1_1219 or AP027764_1_1406 or AP027764_1_3844

8. Deoxyinosine:orthophosphate ribosyltransferase (rxn01985_c0), EC 2.4.2.2, 2.4.2.4
   Phosphate + Deoxyinosine ⇌ HYXN + deoxyribose-1-phosphate  (cytosol)
   Genes: AP027764_1_1219 or AP027764_1_1406 or AP027764_1_3844 or AP027764_1_3846

9. deoxyuridine:orthophosphate 2-deoxy-D-ribosyltransferase (rxn01799_c0), EC 2.4.2.2, 2.4.2.4
   Phosphate + Deoxyuridine ⇌ Uracil + deoxyribose-1-phosphate  (cytosol)
   Genes: AP027764_1_1219 or AP027764_1_1406 or AP027764_1_3844 or AP027764_1_3846

10. purine-nucleoside:phosphate ribosyltransferase (rxn01684_c0), EC 2.4.2.1
   Phosphate + Nebularine ⇌ Ribose 1-phosphate + Purine  (cytosol)
   Genes: AP027764_1_1219 or AP027764_1_1406 or AP027764_1_3844

11. N-Ribosylnicotinamide:orthophosphate ribosyltransferase (rxn01646_c0), EC 2.4.2.1
   Phosphate + N-Ribosylnicotinamide → H+ + Ribose 1-phosphate + Nicotinamide  (cytosol)
   Genes: AP027764_1_1219 or AP027764_1_1406 or AP027764_1_3844

12. Nicotinate D-ribonucleoside:orthophosphate ribosyltransferase (rxn01647_c0), EC 2.4.2.1
   Phosphate + Nicotinate D-ribonucleoside → H+ + Ribose 1-phosphate + Niacin  (cytosol)
   Genes: AP027764_1_1219 or AP027764_1_1406 or AP027764_1_3844

13. Xanthosine:orthophosphate ribosyltransferase (rxn01649_c0), EC 2.4.2.1
   Phosphate + Xanthosine → Ribose 1-phosphate + XAN  (cytosol)
   Genes: AP027764_1_1219 or AP027764_1_1406 or AP027764_1_3844

14. 1-(5'-Phosphoribosyl)-5-amino-4-imidazolecarboxamide:pyrophosphate phosphoribosyltransferase (rxn03039_c0), EC 2.4.2.7
   PRPP + 5-Amino-4-imidazolecarboxyamide → PPi + H+ + AICAR  (cytosol)
   Genes: AP027764_1_3341

15. adenine phosphoribosyltransferase (rxn12778_c0), EC 2.4.2.7
   PPi + H+ + AICAR ⇌ PRPP + C04051  (cytosol)
   Genes: AP027764_1_3341

Genes: AP027764_1_3341, AP027764_1_3570, AP027764_1_3696, AP027764_1_1219, AP027764_1_1406, AP027764_1_3844, AP027764_1_3846